# Other glycan degradation - Curtobacterium sp. MR_MD2014
KEGG pathway cum00511
Organism: Curtobacterium sp. MR_MD2014 (Prokaryotes > Bacteria > Actinomycetota > Curtobacterium)
Derived from the reference map by orthology, which does not show that the pathway is active here.
Class: Metabolism > Glycan biosynthesis and metabolism

Genes:
* NI26_00230: beta-N-acetylhexosaminidase [K12373; EC 3.2.1.52]
* NI26_04870: alpha-mannosidase [K01191; EC 3.2.1.24]
* NI26_14510: alpha-mannosidase [K01191; EC 3.2.1.24]
* NI26_14425: alpha-L-fucosidase [K01206; EC 3.2.1.51]
